Organism: Bos taurus
Category: Metabolic
Propagated by homology from PW043441

Summary:
A triglyceride (TG, triacylglycerol, TAG, or triacylglyceride) is an ester derived from glycerol and three fatty acids. Triglycerides are the main constituents of body fat in humans and other animals, as well as vegetable fat. They are also present in the blood to enable the bidirectional transference of adipose fat and blood glucose from the liver, and are a major component of human skin oils. (Wikipedia) De novo biosynthesis of triglycerides is also known as the phosphatidic acid pathway, and it is mainly associated with the liver and adipose tissue. All membrane-localized enzymes are coloured dark green in the image. First, dihydroxyacetone phosphate (or glycerone phosphate) from glycolysis is used by the cytosolic enzyme glycerol-3-phosphate dehydrogenase [NAD(+)] to synthesize sn-glycerol 3-phosphate. Second, the mitochondrial outer membrane enzyme glycerol-3-phosphate acyltransferase esterifies an acyl-group to the sn-1 position of sn-glycerol 3-phosphate to form 1-acyl-sn-glycerol 3-phosphate (lysophosphatidic acid or LPA). The next three steps are localized to the endoplasmic reticulum membrane. The enzyme 1-acyl-sn-glycerol-3-phosphate acyltransferase converts LPA into phosphatidic acid (1,2-diacyl-sn-glycerol 3-phosphate) by esterifying an acyl-group to the sn-2 position of the glycerol backbone. Next, magnesium-dependent phosphatidate phosphatase catalyzes the conversion of phosphatidic acid into diacylglycerol. Last, the enzyme diacylglycerol O-acyltransferase synthesizes triacylglycerol from diacylglycerol and a fatty acyl-CoA.

Proteins:
Glycerol-3-phosphate dehydrogenase [NAD(+)], cytoplasmic (GPD1, Q5EA88)

Metabolites:
Coenzyme A; Decanoyl-CoA; DG(i-24:0/14:0/0:0); Dihydroxyacetone phosphate; Glycerol 3-phosphate; Hydrogen Ion; Isotetracosanoyl-CoA; LysoPA(i-24:0/0:0); NAD; NADH; PA(i-24:0/14:0); Phosphate; Tetradecanoyl-CoA ; TG(i-24:0/14:0/10:0); Water

Reactions among these elements:
1. Dihydroxyacetone phosphate + NADH => Glycerol 3-phosphate + NAD; catalyst: Glycerol-3-phosphate dehydrogenase [NAD(+)], cytoplasmic (GPD1)
2. Isotetracosanoyl-CoA + Glycerol 3-phosphate => Coenzyme A + LysoPA(i-24:0/0:0); catalyst: Glycerol-3-phosphate acyltransferase (GNPAT)
3. LysoPA(i-24:0/0:0) + Tetradecanoyl-CoA  => Coenzyme A + PA(i-24:0/14:0); catalyst: 1-Acyl-sn-glycerol-3-phosphate acyltransferase (AGPAT1)
4. PA(i-24:0/14:0) + Water => DG(i-24:0/14:0/0:0) + Phosphate; catalyst: Phosphatidate phosphatase
5. DG(i-24:0/14:0/0:0) + Decanoyl-CoA => TG(i-24:0/14:0/10:0) + Coenzyme A; catalyst: Diacylglycerol O-acyltransferase

Pathway: De Novo Triacylglycerol Biosynthesis TG(i-24:0/14:0/10:0) (PW167443)